One subsystem of Lactobacillus agilis strain Marseille (Tjmoutinho/Lactobacillus), a genome-scale metabolic model of Ligilactobacillus agilis: 94 reactions and 80 genes.
The model file names no subsystems; reactions are grouped by the subsystem or pathway that their identifiers have in BiGG, VMH, KEGG or MetaCyc, so a group may be only a fragment of its pathway.

- 2 H+ [cytosol] + H2 [cytosol] + Ubiquinone-8 [cytosol] -> 2 H+ [extracellular] + Ubiquinol-8 [cytosol]. hydrogenase (ubiquinone-8: 2 protons) (EC 1.18.99.1), encoded by 1601_._5_._peg_._825.
- H2O [cytosol] + ATP [cytosol] + L-methionine R-oxide [extracellular] -> ADP [cytosol] + Phosphate [cytosol] + H+ [cytosol] + L-methionine R-oxide [cytosol]. L-methionine R-oxide transport via ABC system, encoded by (1601_._5_._peg_._1388 or 1601_._5_._peg_._22) and (1601_._5_._peg_._1389 or 1601_._5_._peg_._23).
- H2O [cytosol] + ATP [cytosol] + Pb [cytosol] -> ADP [cytosol] + Phosphate [cytosol] + H+ [cytosol] + Pb [extracellular]. Lead (Pb+2) ABC transporter, encoded by 1601_._5_._peg_._47 or 1601_._5_._peg_._720 or 1601_._5_._peg_._833.
- Glycine [extracellular] + H+ [extracellular] <-> Glycine [cytosol] + H+ [cytosol]. glycine transport in/out via proton symport (EC 2.A.3.1.-), encoded by 1601_._5_._peg_._1282 or 1601_._5_._peg_._133.
- H2O [cytosol] + ATP [cytosol] + L-alanylglycine [extracellular] -> ADP [cytosol] + Phosphate [cytosol] + H+ [cytosol] + L-alanylglycine [cytosol]. oligopeptide-transporting ATPase (EC 3.6.3.23, 3.A.1.5.-), encoded by 1601_._5_._peg_._692 or 1601_._5_._peg_._694 or 1601_._5_._peg_._693 or (1601_._5_._peg_._1069 or 1601_._5_._peg_._1537 or 1601_._5_._peg_._488 or 1601_._5_._peg_._696 or 1601_._5_._peg_._709 or 1601_._5_._peg_._981).
- H2O [cytosol] + ATP [cytosol] + ala-L-Thr-L [extracellular] -> ADP [cytosol] + Phosphate [cytosol] + H+ [cytosol] + ala-L-Thr-L [cytosol]. Dipeptide transport via ABC system (ala-thr) (EC 3.A.1.5.-), encoded by 1601_._5_._peg_._692 or 1601_._5_._peg_._694 or 1601_._5_._peg_._693 or (1601_._5_._peg_._1069 or 1601_._5_._peg_._1537 or 1601_._5_._peg_._488 or 1601_._5_._peg_._696 or 1601_._5_._peg_._709 or 1601_._5_._peg_._981).
- H2O [cytosol] + ATP [cytosol] + ala-L-glu-L [extracellular] -> ADP [cytosol] + Phosphate [cytosol] + H+ [cytosol] + ala-L-glu-L [cytosol]. Dipeptide transport via ABC system (ala-glu) (EC 3.A.1.5.-), encoded by 1601_._5_._peg_._692 or 1601_._5_._peg_._694 or 1601_._5_._peg_._693 or (1601_._5_._peg_._1069 or 1601_._5_._peg_._1537 or 1601_._5_._peg_._488 or 1601_._5_._peg_._696 or 1601_._5_._peg_._709 or 1601_._5_._peg_._981).
- Phosphoenolpyruvate [cytosol] + Salicin [extracellular] <-> Pyruvate [cytosol] + Salicin-6P [cytosol]. salicin transport via PEP:Pyr PTS, encoded by (1601_._5_._peg_._1152 or 1601_._5_._peg_._1233 or 1601_._5_._peg_._40 or 1601_._5_._peg_._554) and (1601_._5_._peg_._1152 or 1601_._5_._peg_._1233 or 1601_._5_._peg_._40 or 1601_._5_._peg_._554) and (1601_._5_._peg_._1152 or 1601_._5_._peg_._1233 or 1601_._5_._peg_._40 or 1601_._5_._peg_._554) and 1601_._5_._peg_._347.
- Phosphoenolpyruvate [cytosol] + GLUM [extracellular] <-> Pyruvate [cytosol] + D-Glucosamine phosphate [cytosol]. D-glucosamine transport via PEP:Pyr PTS, encoded by 1601_._5_._peg_._347.
- Phosphoenolpyruvate [cytosol] + D-Fructose [extracellular] <-> Pyruvate [cytosol] + D-fructose-1-phosphate [cytosol]. D-fructose transport via PEP:Pyr PTS, encoded by ((1601_._5_._peg_._758 or 1601_._5_._peg_._874) and 1601_._5_._peg_._347 and 1601_._5_._peg_._758 and 1601_._5_._peg_._758) or 1601_._5_._peg_._873.
- Phosphoenolpyruvate [cytosol] + D-Mannitol [extracellular] <-> Pyruvate [cytosol] + D-mannitol-1-phosphate [cytosol]. mannitol transport via PEP:Pyr PTS, encoded by 1601_._5_._peg_._347 and 1601_._5_._peg_._928 and 1601_._5_._peg_._928 and 1601_._5_._peg_._929.
- Phosphoenolpyruvate [cytosol] + Maltose [extracellular] <-> Pyruvate [cytosol] + maltose-6-phosphate [cytosol]. maltose transport via PEP:Pyr PTS, encoded by 1601_._5_._peg_._299 and 1601_._5_._peg_._299 and 1601_._5_._peg_._347.
- Phosphoenolpyruvate [cytosol] + Sucrose [extracellular] <-> Pyruvate [cytosol] + 6-Phosphosucrose [cytosol]. sucrose transport via PEP:Pyr PTS, encoded by 1601_._5_._peg_._19 and 1601_._5_._peg_._19 and 1601_._5_._peg_._347.
- Phosphoenolpyruvate [cytosol] + Dulcose [extracellular] <-> Pyruvate [cytosol] + Galactitol 1-phosphate [cytosol]. Galactitol transport via PEP:Pyr PTS, encoded by 1601_._5_._peg_._347 and 1601_._5_._peg_._55 and 1601_._5_._peg_._56 and 1601_._5_._peg_._57.
- Phosphoenolpyruvate [cytosol] + N-Acetyl-D-glucosamine [extracellular] <-> Pyruvate [cytosol] + N-Acetyl-D-glucosamine 6-phosphate [cytosol]. N-Acetyl-D-glucosamine transport via PEP:Pyr PTS, encoded by 1601_._5_._peg_._347.
- Phosphoenolpyruvate [cytosol] + Ursin [extracellular] <-> Pyruvate [cytosol] + Arbutin-6P [cytosol]. arbutin transport via PEP:Pyr PTS, encoded by (1601_._5_._peg_._1152 or 1601_._5_._peg_._1233 or 1601_._5_._peg_._40 or 1601_._5_._peg_._554) and (1601_._5_._peg_._1152 or 1601_._5_._peg_._1233 or 1601_._5_._peg_._40 or 1601_._5_._peg_._554) and (1601_._5_._peg_._1152 or 1601_._5_._peg_._1233 or 1601_._5_._peg_._40 or 1601_._5_._peg_._554) and 1601_._5_._peg_._347.
- Phosphoenolpyruvate [cytosol] + Sorbitol [extracellular] <-> Pyruvate [cytosol] + Sorbitol 6-phosphate [cytosol]. D-sorbitol transport via PEP:Pyr PTS, encoded by 1601_._5_._peg_._102 and 1601_._5_._peg_._104 and 1601_._5_._peg_._347.
- Phosphoenolpyruvate [cytosol] + D-Mannose [extracellular] <-> Pyruvate [cytosol] + D-mannose-6-phosphate [cytosol]. D-mannose transport via PEP:Pyr PTS, encoded by (1601_._5_._peg_._37 or 1601_._5_._peg_._987) or ((1601_._5_._peg_._35 or 1601_._5_._peg_._984 or 1601_._5_._peg_._985) and (1601_._5_._peg_._35 or 1601_._5_._peg_._984 or 1601_._5_._peg_._985) and (1601_._5_._peg_._36 or 1601_._5_._peg_._986) and 1601_._5_._peg_._347).
- D-Glucose [extracellular] + Phosphoenolpyruvate [cytosol] <-> Pyruvate [cytosol] + D-glucose-6-phosphate [cytosol]. D-glucose transport via PEP:Pyr PTS, encoded by 1601_._5_._peg_._347 or (1601_._5_._peg_._299 and 1601_._5_._peg_._299).
- Phosphoenolpyruvate [cytosol] + TRHL [extracellular] <-> Pyruvate [cytosol] + Trehalose 6-phosphate [cytosol]. trehalose transport via PEP:Pyr PTS, encoded by 1601_._5_._peg_._347 and 1601_._5_._peg_._881 and 1601_._5_._peg_._881.
- Phosphoenolpyruvate [cytosol] + CELB [extracellular] <-> Pyruvate [cytosol] + cellobiose 6-phoshate [cytosol]. cellobiose transport via PEP:Pyr PTS, encoded by ((1601_._5_._peg_._1358 or 1601_._5_._peg_._886) and (1601_._5_._peg_._1360 or 1601_._5_._peg_._888)) or (1601_._5_._peg_._1359 or 1601_._5_._peg_._889).
- H2O [cytosol] + ATP [cytosol] + Cd2+ [cytosol] -> ADP [cytosol] + Phosphate [cytosol] + H+ [cytosol] + Cd2+ [extracellular]. Cadmium-translocating P-type ATPase (EC 3.6.3.3, 3.6.3.46, 3.A.3.-.-), encoded by 1601_._5_._peg_._47 or 1601_._5_._peg_._720 or 1601_._5_._peg_._833.
- H2O [cytosol] -> H2O [extracellular]. H2Ot5, no gene assigned.
- L-Glutamate [extracellular] + Na+ [extracellular] <-> L-Glutamate [cytosol] + Na+ [cytosol]. Na+/glutamate symport, encoded by 1601_._5_._peg_._648.
- H2O [cytosol] + ATP [cytosol] + Cys-Gly [extracellular] -> ADP [cytosol] + Phosphate [cytosol] + H+ [cytosol] + Cys-Gly [cytosol]. oligopeptide-transporting ATPase (EC 3.6.3.23, 3.A.1.5.-), encoded by 1601_._5_._peg_._692 or 1601_._5_._peg_._694 or 1601_._5_._peg_._693 or (1601_._5_._peg_._1069 or 1601_._5_._peg_._1537 or 1601_._5_._peg_._488 or 1601_._5_._peg_._696 or 1601_._5_._peg_._709 or 1601_._5_._peg_._981).
- NH3 [extracellular] <-> NH3 [cytosol]. Ammonia transport via diffusion, encoded by 1601_._5_._peg_._2074.
- H2O [cytosol] + ATP [cytosol] + Fe2+ [extracellular] -> ADP [cytosol] + Phosphate [cytosol] + H+ [cytosol] + Fe2+ [cytosol]. iron (II) transport via ABC system, encoded by 1601_._5_._peg_._1945.
- Nicotinamide ribonucleotide [extracellular] <-> Nicotinamide ribonucleotide [cytosol]. NMN permease, encoded by 1601_._5_._peg_._1229.
- H2O [cytosol] + ATP [cytosol] + Gly-Met [extracellular] -> ADP [cytosol] + Phosphate [cytosol] + H+ [cytosol] + Gly-Met [cytosol]. oligopeptide-transporting ATPase (EC 3.6.3.23, 3.A.1.5.-), encoded by 1601_._5_._peg_._692 or 1601_._5_._peg_._694 or 1601_._5_._peg_._693 or (1601_._5_._peg_._1069 or 1601_._5_._peg_._1537 or 1601_._5_._peg_._488 or 1601_._5_._peg_._696 or 1601_._5_._peg_._709 or 1601_._5_._peg_._981).
- H2O [cytosol] + ATP [cytosol] + Phosphate [extracellular] <-> ADP [cytosol] + 2 Phosphate [cytosol] + H+ [cytosol]. phosphate-transporting ATPase (EC 3.6.3.27, 3.A.1.7.-, 7.3.2.1), encoded by (1601_._5_._peg_._182 or 1601_._5_._peg_._183 or 1601_._5_._peg_._2) and 1601_._5_._peg_._3 and 1601_._5_._peg_._4 and 1601_._5_._peg_._5.
- H2O [cytosol] + ATP [cytosol] + L-Methionine [extracellular] -> ADP [cytosol] + Phosphate [cytosol] + L-Methionine [cytosol] + H+ [cytosol]. nonpolar-amino-acid-transporting ATPase (EC 3.6.3.22), encoded by (1601_._5_._peg_._1388 or 1601_._5_._peg_._22) and (1601_._5_._peg_._1389 or 1601_._5_._peg_._23).
- 0.5 O2 [cytosol] + 2.5 H+ [cytosol] + Ubiquinol-8 [cytosol] -> H2O [cytosol] + 2.5 H+ [extracellular] + Ubiquinone-8 [cytosol]. cytochrome oxidase bo3 (ubiquinol-8: 2.5 protons), encoded by 1601_._5_._peg_._824 and 1601_._5_._peg_._825.
- H2O [cytosol] + ATP [cytosol] + Zn2+ [extracellular] -> ADP [cytosol] + Phosphate [cytosol] + Zn2+ [cytosol] + H+ [cytosol]. zinc transport via ABC system (EC 3.A.1.15.-, 7.2.2.s), encoded by 1601_._5_._peg_._1067.
- H2O [cytosol] + ATP [cytosol] + ala-L-asp-L [extracellular] -> ADP [cytosol] + Phosphate [cytosol] + H+ [cytosol] + ala-L-asp-L [cytosol]. oligopeptide-transporting ATPase (EC 3.6.3.23, 3.A.1.5.-), encoded by 1601_._5_._peg_._692 or 1601_._5_._peg_._694 or 1601_._5_._peg_._693 or (1601_._5_._peg_._1069 or 1601_._5_._peg_._1537 or 1601_._5_._peg_._488 or 1601_._5_._peg_._696 or 1601_._5_._peg_._709 or 1601_._5_._peg_._981).
- H+ [extracellular] + 2-keto-3-deoxygluconate [extracellular] <-> H+ [cytosol] + 2-keto-3-deoxygluconate [cytosol]. 2-dehydro-3-deoxy-D-gluconate transport via proton symport, reversible, encoded by 1601_._5_._peg_._53.
- H2O [cytosol] + ATP [cytosol] + Gly-Phe [extracellular] -> ADP [cytosol] + Phosphate [cytosol] + H+ [cytosol] + Gly-Phe [cytosol]. Gly-Phe ABC transporters (EC 3.A.1.5.-), encoded by 1601_._5_._peg_._692 or 1601_._5_._peg_._694 or 1601_._5_._peg_._693 or (1601_._5_._peg_._1069 or 1601_._5_._peg_._1537 or 1601_._5_._peg_._488 or 1601_._5_._peg_._696 or 1601_._5_._peg_._709 or 1601_._5_._peg_._981).
- H+ [extracellular] + D-Serine [extracellular] <-> H+ [cytosol] + D-Serine [cytosol]. D-serine transport via proton symport (EC 2.A.3.1.-), encoded by 1601_._5_._peg_._1282 or 1601_._5_._peg_._133.
- L-Serine [extracellular] + H+ [extracellular] <-> L-Serine [cytosol] + H+ [cytosol]. SERt2 (EC 2.A.42.-.-), encoded by 1601_._5_._peg_._1282 or 1601_._5_._peg_._133.
- H2O [cytosol] + ATP [cytosol] + D-Methionine [extracellular] -> ADP [cytosol] + Phosphate [cytosol] + H+ [cytosol] + D-Methionine [cytosol]. D-methionine transport via ABC system (EC 7.4.2.j), encoded by (1601_._5_._peg_._1388 or 1601_._5_._peg_._22) and (1601_._5_._peg_._1389 or 1601_._5_._peg_._23).
- H2O [cytosol] + ATP [cytosol] + Butyro-betaine [extracellular] -> ADP [cytosol] + Phosphate [cytosol] + H+ [cytosol] + Butyro-betaine [cytosol]. Butyro-betaine ABC transport, encoded by 1601_._5_._peg_._992.
- H2O [cytosol] + ATP [cytosol] + Gly-Cys [extracellular] -> ADP [cytosol] + Phosphate [cytosol] + H+ [cytosol] + Gly-Cys [cytosol]. Gly-Cys ABC transporters (EC 3.A.1.5.-), encoded by 1601_._5_._peg_._692 or 1601_._5_._peg_._694 or 1601_._5_._peg_._693 or (1601_._5_._peg_._1069 or 1601_._5_._peg_._1537 or 1601_._5_._peg_._488 or 1601_._5_._peg_._696 or 1601_._5_._peg_._709 or 1601_._5_._peg_._981).
- H+ [extracellular] + XAN [extracellular] <-> H+ [cytosol] + XAN [cytosol]. Xanthine ion-coupled transport (EC 2.A.40.-.-), encoded by 1601_._5_._peg_._1857.
- H2O [cytosol] + ATP [cytosol] + Gly-Gln [extracellular] -> ADP [cytosol] + Phosphate [cytosol] + H+ [cytosol] + Gly-Gln [cytosol]. oligopeptide-transporting ATPase (EC 3.6.3.23, 3.A.1.5.-), encoded by 1601_._5_._peg_._692 or 1601_._5_._peg_._694 or 1601_._5_._peg_._693 or (1601_._5_._peg_._1069 or 1601_._5_._peg_._1537 or 1601_._5_._peg_._488 or 1601_._5_._peg_._696 or 1601_._5_._peg_._709 or 1601_._5_._peg_._981).
- H+ [extracellular] + D-Alanine [extracellular] <-> H+ [cytosol] + D-Alanine [cytosol]. D-alanine transport via proton symport (EC 2.A.3.1.-), encoded by (1601_._5_._peg_._1282 or 1601_._5_._peg_._133) or (1601_._5_._peg_._1282 or 1601_._5_._peg_._133).
- L-Malate [extracellular] + Na+ [extracellular] <-> L-Malate [cytosol] + Na+ [cytosol]. Na+/malate symporter, encoded by 1601_._5_._peg_._1226.
- H+ [extracellular] + L-Malate [extracellular] <-> H+ [cytosol] + L-Malate [cytosol]. Maltose permease MAL31 (EC 2.A.56.-.-), encoded by 1601_._5_._peg_._1226.
- L-Lysine [extracellular] + H+ [extracellular] <-> L-Lysine [cytosol] + H+ [cytosol]. L-lysine reversible transport via proton symport, encoded by 1601_._5_._peg_._665.
- H2O [cytosol] + ATP [cytosol] + BET [extracellular] -> ADP [cytosol] + Phosphate [cytosol] + H+ [cytosol] + BET [cytosol]. Glycine betaine transport via ABC system (EC 3.A.1.12.-), encoded by 1601_._5_._peg_._992 or 1601_._5_._peg_._992.
- H2O [cytosol] + ATP [cytosol] + Gly-Tyr [extracellular] -> ADP [cytosol] + Phosphate [cytosol] + H+ [cytosol] + Gly-Tyr [cytosol]. Gly-Try ABC transporters (EC 3.A.1.5.-), encoded by 1601_._5_._peg_._692 or 1601_._5_._peg_._694 or 1601_._5_._peg_._693 or (1601_._5_._peg_._1069 or 1601_._5_._peg_._1537 or 1601_._5_._peg_._488 or 1601_._5_._peg_._696 or 1601_._5_._peg_._709 or 1601_._5_._peg_._981).
- H2O [cytosol] + ATP [cytosol] + fe3 [extracellular] -> ADP [cytosol] + Phosphate [cytosol] + H+ [cytosol] + fe3 [cytosol]. ATP phosphohydrolase (ferric-ion-transporting) (EC 3.6.3.30, 7.2.2.e), no gene assigned.
- H+ [cytosol] + Na+ [extracellular] <-> H+ [extracellular] + Na+ [cytosol]. Proton sodium antiport, encoded by 1601_._5_._peg_._708.
- Mn2+ [extracellular] + H+ [extracellular] -> Mn2+ [cytosol] + H+ [cytosol]. manganese transport in via proton symport (EC 2.A.55.-.-), encoded by 1601_._5_._peg_._1165 or 1601_._5_._peg_._1814.
- Co2+ [cytosol] <-> Co2+ [extracellular]. cobalt transport in/out via permease (no H+), encoded by 1601_._5_._peg_._1274 or 1601_._5_._peg_._1275 or 1601_._5_._peg_._1276 or 1601_._5_._peg_._16.
- H2O [cytosol] + ATP [cytosol] + ARSENOBETAINE [extracellular] -> ADP [cytosol] + Phosphate [cytosol] + H+ [cytosol] + ARSENOBETAINE [cytosol]. arsenobetaine transport in via ABC system, encoded by 1601_._5_._peg_._992.
- H2O [cytosol] + ATP [cytosol] + L-Methionine S-oxide [extracellular] -> ADP [cytosol] + Phosphate [cytosol] + H+ [cytosol] + L-Methionine S-oxide [cytosol]. L-methionine S-oxide transport via ABC system, encoded by (1601_._5_._peg_._1388 or 1601_._5_._peg_._22) and (1601_._5_._peg_._1389 or 1601_._5_._peg_._23).
- 2-Oxoglutarate [extracellular] + H+ [extracellular] <-> 2-Oxoglutarate [cytosol] + H+ [cytosol]. Transport of a-ketoglutarate, extracellular (EC 2.A.1.6.-), encoded by 1601_._5_._peg_._1226.
- H2O [cytosol] + ATP [cytosol] + Hg2+ [cytosol] -> ADP [cytosol] + Phosphate [cytosol] + H+ [cytosol] + Hg2+ [extracellular]. Mercury (Hg+2) ABC transporter, encoded by 1601_._5_._peg_._47 or 1601_._5_._peg_._720 or 1601_._5_._peg_._833.
- H2O [cytosol] + ATP [cytosol] + Ala-Leu [extracellular] -> ADP [cytosol] + Phosphate [cytosol] + H+ [cytosol] + Ala-Leu [cytosol]. oligopeptide-transporting ATPase (EC 3.6.3.23, 3.A.1.5.-), encoded by 1601_._5_._peg_._692 or 1601_._5_._peg_._694 or 1601_._5_._peg_._693 or (1601_._5_._peg_._1069 or 1601_._5_._peg_._1537 or 1601_._5_._peg_._488 or 1601_._5_._peg_._696 or 1601_._5_._peg_._709 or 1601_._5_._peg_._981).
- H2O [cytosol] + ATP [cytosol] + gly-asp-L [extracellular] -> ADP [cytosol] + Phosphate [cytosol] + H+ [cytosol] + gly-asp-L [cytosol]. oligopeptide-transporting ATPase (EC 3.6.3.23), encoded by 1601_._5_._peg_._692 or 1601_._5_._peg_._694 or 1601_._5_._peg_._693 or (1601_._5_._peg_._1069 or 1601_._5_._peg_._1537 or 1601_._5_._peg_._488 or 1601_._5_._peg_._696 or 1601_._5_._peg_._709 or 1601_._5_._peg_._981).
- 0.5 O2 [cytosol] + 2 H+ [cytosol] + Menaquinol 8 [cytosol] -> H2O [cytosol] + 2 H+ [extracellular] + Menaquinone 8 [cytosol]. cytochrome oxidase bd (menaquinol-8: 2 protons), encoded by 1601_._5_._peg_._825 or 1601_._5_._peg_._824.
- H+ [extracellular] + HYXN [extracellular] <-> H+ [cytosol] + HYXN [cytosol]. Hypoxanthine ion-coupled transport, encoded by 1601_._5_._peg_._1417 or 1601_._5_._peg_._1418 or 1601_._5_._peg_._252.
- H2O [cytosol] + ATP [cytosol] + crotonobetaine [extracellular] -> ADP [cytosol] + Phosphate [cytosol] + H+ [cytosol] + crotonobetaine [cytosol]. Crotono-betaine ABC transport, encoded by 1601_._5_._peg_._992.
- H2O [cytosol] + ATP [cytosol] + gly-pro-L [extracellular] -> ADP [cytosol] + Phosphate [cytosol] + H+ [cytosol] + gly-pro-L [cytosol]. Dipeptide transport via ABC system (gly-pro-L) (EC 3.A.1.5.-), encoded by 1601_._5_._peg_._692 or 1601_._5_._peg_._694 or 1601_._5_._peg_._693 or (1601_._5_._peg_._1069 or 1601_._5_._peg_._1537 or 1601_._5_._peg_._488 or 1601_._5_._peg_._696 or 1601_._5_._peg_._709 or 1601_._5_._peg_._981).
- H2O [cytosol] + ATP [cytosol] + Gly-Leu [extracellular] -> ADP [cytosol] + Phosphate [cytosol] + H+ [cytosol] + Gly-Leu [cytosol]. Gly-Leu ABC transporters (EC 3.A.1.5.-), encoded by 1601_._5_._peg_._692 or 1601_._5_._peg_._694 or 1601_._5_._peg_._693 or (1601_._5_._peg_._1069 or 1601_._5_._peg_._1537 or 1601_._5_._peg_._488 or 1601_._5_._peg_._696 or 1601_._5_._peg_._709 or 1601_._5_._peg_._981).
- H2O [cytosol] + ATP [cytosol] + BIOT [extracellular] -> ADP [cytosol] + Phosphate [cytosol] + H+ [cytosol] + BIOT [cytosol]. Biotin ABC transporter, encoded by 1601_._5_._peg_._1531.
- O2 [extracellular] <-> O2 [cytosol]. O2 transport via diffusion, no gene assigned.
- H2O [cytosol] + ATP [cytosol] + gly-glu-L [extracellular] -> ADP [cytosol] + Phosphate [cytosol] + H+ [cytosol] + gly-glu-L [cytosol]. Dipeptide transport via ABC system (gly-glu), encoded by 1601_._5_._peg_._692 or 1601_._5_._peg_._694 or 1601_._5_._peg_._693 or (1601_._5_._peg_._1069 or 1601_._5_._peg_._1537 or 1601_._5_._peg_._488 or 1601_._5_._peg_._696 or 1601_._5_._peg_._709 or 1601_._5_._peg_._981).
- H2O [cytosol] + ATP [cytosol] + Ala-Gln [extracellular] -> ADP [cytosol] + Phosphate [cytosol] + H+ [cytosol] + Ala-Gln [cytosol]. oligopeptide-transporting ATPase (EC 3.6.3.23, 3.A.1.5.-), encoded by 1601_._5_._peg_._692 or 1601_._5_._peg_._694 or 1601_._5_._peg_._693 or (1601_._5_._peg_._1069 or 1601_._5_._peg_._1537 or 1601_._5_._peg_._488 or 1601_._5_._peg_._696 or 1601_._5_._peg_._709 or 1601_._5_._peg_._981).
- H+ [extracellular] + Uracil [extracellular] <-> H+ [cytosol] + Uracil [cytosol]. Uracil permease (EC 2.A.40.-.-), encoded by 1601_._5_._peg_._1640.
- H2O [cytosol] + ATP [cytosol] + met-L-ala-L [extracellular] -> ADP [cytosol] + Phosphate [cytosol] + H+ [cytosol] + met-L-ala-L [cytosol]. Dipeptide transport via ABC system (met-ala) (EC 3.A.1.5.-), encoded by 1601_._5_._peg_._692 or 1601_._5_._peg_._694 or 1601_._5_._peg_._693 or (1601_._5_._peg_._1069 or 1601_._5_._peg_._1537 or 1601_._5_._peg_._488 or 1601_._5_._peg_._696 or 1601_._5_._peg_._709 or 1601_._5_._peg_._981).
- H2O [cytosol] + ATP [cytosol] + gly-asn-L [extracellular] -> ADP [cytosol] + Phosphate [cytosol] + H+ [cytosol] + gly-asn-L [cytosol]. Dipeptide transport via ABC system (gly-asn) (EC 3.A.1.5.-), encoded by 1601_._5_._peg_._692 or 1601_._5_._peg_._694 or 1601_._5_._peg_._693 or (1601_._5_._peg_._1069 or 1601_._5_._peg_._1537 or 1601_._5_._peg_._488 or 1601_._5_._peg_._696 or 1601_._5_._peg_._709 or 1601_._5_._peg_._981).
- K+ [extracellular] <-> K+ [cytosol]. Potassium uptake (EC 1.A.1.-.-), encoded by 1601_._5_._peg_._158.
- H2O [cytosol] + ATP [cytosol] + Ala-His [extracellular] -> ADP [cytosol] + Phosphate [cytosol] + H+ [cytosol] + Ala-His [cytosol]. oligopeptide-transporting ATPase (EC 3.6.3.23, 3.A.1.5.-), encoded by 1601_._5_._peg_._692 or 1601_._5_._peg_._694 or 1601_._5_._peg_._693 or (1601_._5_._peg_._1069 or 1601_._5_._peg_._1537 or 1601_._5_._peg_._488 or 1601_._5_._peg_._696 or 1601_._5_._peg_._709 or 1601_._5_._peg_._981).
- CO2 [extracellular] <-> CO2 [cytosol]. CO2 transporter via diffusion, no gene assigned.
- H2O [cytosol] + ATP [cytosol] + Spermidine [extracellular] -> ADP [cytosol] + Phosphate [cytosol] + H+ [cytosol] + Spermidine [cytosol]. spermidine transport via ABC system (EC 3.6.3.31), no gene assigned.
- Ca2+ [extracellular] + H+ [cytosol] -> Ca2+ [cytosol] + H+ [extracellular]. calcium transport in/out via proton antiporter (EC 2.A.19.-.-), no gene assigned.
- H2O [cytosol] + ATP [cytosol] + Thiamin [extracellular] -> ADP [cytosol] + Phosphate [cytosol] + H+ [cytosol] + Thiamin [cytosol]. thiamine transport via ABC system (EC 7.6.2.p), no gene assigned.
- CoA [extracellular] -> CoA [cytosol]. CoA transporter, no gene assigned.
- H+ [extracellular] + Folate [extracellular] -> H+ [cytosol] + Folate [cytosol]. folate transport via proton simport, no gene assigned.
- Sulfate [extracellular] + H+ [extracellular] -> Sulfate [cytosol] + H+ [cytosol]. sulfate transport in via proton symport (EC 2.A.53.-.-), no gene assigned.
- H+ [extracellular] + ocdca [extracellular] -> H+ [cytosol] + ocdca [cytosol]. Octadecanoate transport via proton symport, no gene assigned.
- H2O [cytosol] + ATP [cytosol] + L-Valine [extracellular] -> ADP [cytosol] + Phosphate [cytosol] + H+ [cytosol] + L-Valine [cytosol]. nonpolar-amino-acid-transporting ATPase (EC 3.6.3.22), no gene assigned.
- H2O [cytosol] + ATP [cytosol] + Heme [extracellular] -> ADP [cytosol] + Phosphate [cytosol] + Heme [cytosol] + H+ [cytosol]. Heme transport via ABC system, no gene assigned.
- NAD [cytosol] + 2.8 H+ [extracellular] + 2-Demethylmenaquinol 8 [cytosol] -> NADH [cytosol] + 3.8 H+ [cytosol] + 2-Demethylmenaquinone 8 [cytosol]. NADH dehydrogenase (demethylmenaquinone-8 & 2.8 protons) (EC 1.6.5.3), no gene assigned.
- Menaquinone 7 [extracellular] -> Menaquinone 7 [cytosol]. Menaquinone transport, no gene assigned.
- L-Tryptophan [extracellular] + H+ [extracellular] -> L-Tryptophan [cytosol] + H+ [cytosol]. L-tryptophan transport in via proton symport (EC 2.A.3.1.-), no gene assigned.
- H2O [cytosol] + ATP [cytosol] + L-Isoleucine [extracellular] -> ADP [cytosol] + Phosphate [cytosol] + H+ [cytosol] + L-Isoleucine [cytosol]. nonpolar-amino-acid-transporting ATPase (EC 3.6.3.22), no gene assigned.
- Cl- [extracellular] -> Cl- [cytosol]. chlorideion transport out via diffusion, no gene assigned.
- H+ [extracellular] + Riboflavin [extracellular] -> H+ [cytosol] + Riboflavin [cytosol]. riboflavin transport in via proton symport, no gene assigned.
- H+ [extracellular] + Adenosine [extracellular] -> H+ [cytosol] + Adenosine [cytosol]. ADNt2r, no gene assigned.
- H2O [cytosol] + ATP [cytosol] + Cu2+ [extracellular] -> ADP [cytosol] + Phosphate [cytosol] + Cu2+ [cytosol] + H+ [cytosol]. Copper transport via ABC system, encoded by 1601_._5_._peg_._47 or 1601_._5_._peg_._720 or 1601_._5_._peg_._833.
- H2O [cytosol] + ATP [cytosol] + Cu2+ [cytosol] -> ADP [cytosol] + Phosphate [cytosol] + Cu2+ [extracellular] + H+ [cytosol]. Copper-transporting ATPase (EC 3.6.3.-, 3.6.3.4, 3.A.3.-.-), encoded by 1601_._5_._peg_._47 or 1601_._5_._peg_._720 or 1601_._5_._peg_._833.
- H2O [cytosol] + ATP [cytosol] + Mg [extracellular] -> ADP [cytosol] + Phosphate [cytosol] + H+ [cytosol] + Mg [cytosol]. Mg2+-importing ATPase (EC 3.6.3.2, 7.2.2.m), no gene assigned.
- Mg [cytosol] <-> Mg [extracellular]. magnesium transport in/out via permease (no H+) (EC 1.A.35.-.-), encoded by 1601_._5_._peg_._1274 or 1601_._5_._peg_._1275 or 1601_._5_._peg_._1276 or 1601_._5_._peg_._16.

Subsystem: Transport